# Cardiolipin Biosynthesis CL(a-15:0/a-17:0/a-17:0/a-17:0) (SMP0419332)

Organism: Mus musculus
Category: Metabolite Pathway / Metabolic

## Description
Cardiolipin (CL) is an important component of the inner mitochondrial membrane where it constitutes about 20% of the total lipid composition. It is essential for the optimal function of numerous enzymes that are involved in mitochondrial energy metabolism (Wikipedia). Cardiolipin biosynthesis occurs mainly in the mitochondria, but there also exists an alternative synthesis route for CDP-diacylglycerol that takes place in the endoplasmic reticulum. This second route may supplement this pathway. All membrane-localized enzymes are coloured dark green in the image. First, dihydroxyacetone phosphate (or glycerone phosphate) from glycolysis is used by the cytosolic enzyme glycerol-3-phosphate dehydrogenase [NAD(+)] to synthesize sn-glycerol 3-phosphate. Second, the mitochondrial outer membrane enzyme glycerol-3-phosphate acyltransferase esterifies an acyl-group to the sn-1 position of sn-glycerol 3-phosphate to form 1-acyl-sn-glycerol 3-phosphate (lysophosphatidic acid or LPA). Third, the enzyme 1-acyl-sn-glycerol-3-phosphate acyltransferase converts LPA into phosphatidic acid (PA or 1,2-diacyl-sn-glycerol 3-phosphate) by esterifying an acyl-group to the sn-2 position of the glycerol backbone. PA is then transferred to the inner mitochondrial membrane to continue cardiolipin synthesis. Fourth, magnesium-dependent phosphatidate cytidylyltransferase catalyzes the conversion of PA into CDP-diacylglycerol. Fifth, CDP-diacylglycerol--glycerol-3-phosphate 3-phosphatidyltransferase synthesizes phosphatidylglycerophosphate (PGP). Sixth, phosphatidylglycerophosphatase and protein-tyrosine phosphatase dephosphorylates PGP to form phosphatidylglycerol (PG). Last, cardiolipin synthase catalyzes the synthesis of cardiolipin by transferring a phosphatidyl group from a second CDP-diacylglycerol to PG. It requires a divalent metal cation cofactor.

## References
PMID 3027100, PMID 3755721, PMID 3015943, PMID 1721057, PMID 16682971, PMID 16141072